One subsystem of AGORA2 Streptococcus mutans M230, a genome-scale metabolic model of Streptococcus mutans M230, version 2.01: 4 reactions and 8 genes.

1. CDP-3,6-dideoxy-D-glucose 2-epimerase
   CDP-3,6-dideoxy-D-glucose <-> CDP-3,6-dideoxy-D-mannose  (cytosol)
   Genes: SMU108_RS06115 or wecB [WP_002263104.1]

2. Glucose-1-Phosphate Thymidylyltransferase, EC 2.7.7.24
   dTTP + D-Glucose 1-phosphate + H+ -> dTDP-glucose(2-) + Diphosphate  (cytosol)
   Genes: SMU108_RS06205 or rfbA [WP_002263084.1]

3. DTDPglucose 4, 6-Dehydratase, EC 4.2.1.46
   dTDP-glucose(2-) -> dTDP-4-dehydro-6-deoxy-alpha-D-glucose(2-) + H2O  (cytosol)
   Genes: SMU108_RS06195 or WP_002269429.1

4. ATP:D-ribose-5-phosphate 1-phosphotransferase
   ATP + alpha-D-Ribose 5-phosphate <-> ADP + H+ + D-Ribose 1,5-bisphosphate  (cytosol)
   Genes: WP_002262254.1 or SMU108_RS08250

Subsystem: Nucleotide sugar metabolism